Methane metabolism in Pseudescherichia vulneris
Subsystem of 566.7 (emmamglass/ProbioticsAndWomensHealth), a genome-scale metabolic model of Pseudescherichia vulneris. It holds 14 reactions and 22 genes.
The model file names no subsystems; reactions are grouped by the subsystem or pathway that their identifiers have in BiGG, VMH, KEGG or MetaCyc, so a group may be only a fragment of its pathway.
Identifiers like ent:Ent638_1960 are KEGG genes, often of other species, which seem to stand in for this genome's matching genes.

1. RXN-2962, EC 1.-.-.-, 1.1.1.284
   S-(Hydroxymethyl)glutathione + NAD ⇌ NADH + H+ + S-Formylglutathione  (cytosol)
   Genes: ent:Ent638_1960 or scl:sce0475

2. S-FORMYLGLUTATHIONE-HYDROLASE-RXN, EC 3.1.2.12
   S-Formylglutathione + H2O ⇌ GSH + Formate + H+  (cytosol)
   Genes: cro:ROD_22821

3. Formate dehydrogenase (NADP+), EC 1.17.1.10, 1.2.1.43
   NADP + Formate → NADPH + CO2  (cytosol)
   Genes: dal:Dalk_2596 or gem:GM21_0673 or chy:CHY_0733

4. rxn07849, EC 1.2.99.5
   Formylmethanofuran + H2O ⇌ Methanofuran + Formate  (cytosol)
   Genes: afu:AF_0433

5. 5,10-methylenetetrahydromethanopterin:glycine hydroxymethyltransferase, EC 2.1.2.-, 2.1.2.1
   H4MPT + L-Serine ⇌ 5,10-Methylenetetrahydromethanopterin + H2O + Glycine  (cytosol)
   Genes: cbra:A6J81_23605 or aji:C0Z10_10315

6. Fructose-Bisphosphate Aldolase, Putative, EC 4.1.2.13
   Glycerone-phosphate + Glyceraldehyde3-phosphate ⇌ D-fructose-1,6-bisphosphate  (cytosol)
   Genes: sgoe:A8O29_020905 or cwe:CO701_07380 or cui:AFK65_16045

7. Phosphofructokinase, EC 2.7.1.11
   D-fructose-6-phosphate + ATP ⇌ D-fructose-1,6-bisphosphate + ADP + H+  (cytosol)
   Genes: ece:Z2752 or cdm:AFK67_20090

8. Fructose-1,6-Bisphosphatase, Putative / D-Fructose-1,6-Bisphosphate 1-Phosphohydrolase, Putative / Fbpase, Putative, EC 3.1.3.11
   H2O + D-fructose-1,6-bisphosphate ⇌ Phosphate + D-fructose-6-phosphate  (cytosol)
   Genes: kor:AWR26_22615 or kpnk:BN49_0106

9. carbon-monoxide,water:ferredoxin oxidoreductase, EC 1.2.7.4
   CO2 + 3 H+ + Reducedferredoxin ⇌ H2O + CO + Oxidizedferredoxin  (cytosol)
   Genes: dhy:DESAM_22496 or shal:SHALO_1293

10. (2S)-Lactyl-2-Diphospho-5'-Guanosine:7,8-Didemethyl-8-Hydroxy-5-Deazariboflavin Lactylphosphotransferase, EC 2.7.8.28
   7,8-didemethyl-8-hydroxy-5-deazariboflavin + lactyl-(2)-diphospho-(5')-guanosine → 10-[(2S,3S,4R)-5-{[(1S)-1-carboxylatoethyl phosphonato]oxy}-2,3,4-trihydroxypentyl]-8-hydroxy- 2,4-dioxo-2H,3H,4H,10H-pyrimido[4,5-b]quinolin-3-ide + H+ + GMP  (cytosol)
   Genes: meb:Abm4_1487

11. L-glutamate:coenzyme F420-0 ligase (GDP-forming), EC 6.3.2.31
   10-[(2S,3S,4R)-5-{[(1S)-1-carboxylatoethyl phosphonato]oxy}-2,3,4-trihydroxypentyl]-8-hydroxy- 2,4-dioxo-2H,3H,4H,10H-pyrimido[4,5-b]quinolin-3-ide + L-Glutamate + GTP → Coenzyme F420-1 + Phosphate + GDP + H+  (cytosol)
   Genes: ttr:Tter_1856

12. L-glutamate:coenzyme F420-1 ligase (GDP-forming), EC 6.3.2.34
   Coenzyme F420-1 + L-Glutamate + GTP → GDP + Coenzyme F420 + Phosphate + H+  (cytosol)
   Genes: ttr:Tter_1856

13. L-glutamate:coenzyme gamma-F420-2 (ADP-forming), EC 6.3.2.32
   ATP + L-Glutamate + Coenzyme F420 → 5-O-({[(2S)-1-{[(1S)-1-carboxylato-4-{[(1S)-1-carboxylato-4-{[(1S)-1,3-dicarboxylatopropyl]amino}-4-oxobutyl]amino}-4-oxobutyl]amino}-1-oxopropan-2-yl]oxy}phosphinato)-1-deoxy-1-(8-hydroxy-2,4-dioxo-2H-pyrimido[4,5-b]quinolin-3-id-10(4H)-yl)-D-ribitol + ADP + Phosphate + H+  (cytosol)
   Genes: cman:A9D14_02485

14. Hydrogen:Coenzyme F420 Oxidoreductase, EC 1.12.98.1
   H+ + Coenzyme F420 + H2 ⇌ Reduced coenzyme F420  (cytosol)
   Genes: dfo:Dform_00936

Genes: ttr:Tter_1856, cro:ROD_22821, ent:Ent638_1960, scl:sce0475, ece:Z2752, cdm:AFK67_20090, cbra:A6J81_23605, aji:C0Z10_10315, dal:Dalk_2596, gem:GM21_0673, chy:CHY_0733, sgoe:A8O29_020905, cwe:CO701_07380, cui:AFK65_16045, afu:AF_0433, cman:A9D14_02485, kor:AWR26_22615, kpnk:BN49_0106, dfo:Dform_00936, dhy:DESAM_22496, shal:SHALO_1293, meb:Abm4_1487